AGORA2 Enterococcus faecalis ERV25: N-glycan degradation
Organism: Enterococcus faecalis ERV25
5 reactions and 8 genes.

reaction | equation | compartment | EC | gene rule | PMID
ANANBGANANT: CMP-N-acetylneuraminate:alpha-N-acetylneuraminyl-2,3-beta-D-galactoside alpha-2,8-N-acetylneuraminyltransferase | CMP-N-acetyl-beta-neuraminate(2-) + alpha-N-acetylneuraminosyl-(2->3)-beta-D-galactosyl-(1->4)-beta-D-glucosylceramide(1-) <=> CMP + GD3 + H+ | cytosol | - | HMPREF1331_RS09265 | -
ANANGAANT: CMP-N-acetylneuraminate:alpha-N-acetylneuraminyl-2,3-beta-D-galactoside alpha-2,8-N-acetylneuraminyltransferase | alpha-N-Acetylneuraminyl-2,3-beta-D-galactosyl-R + CMP-N-acetyl-beta-neuraminate(2-) <=> alpha-N-Acetylneuraminyl-2,8-alpha-N-acetylneuraminyl-2,3-beta-D- galactosyl-R + CMP + H+ | cytosol | - | HMPREF1331_RS09265 | -
ANH: Acylneuraminyl hydrolase | N-acetylneuraminate + GT1b <=> GQ1 + H2O | cytosol | - | WP_010715114.1 or HMPREF1331_RS09450 or HMPREF1331_RS07250 or HMPREF1331_RS11090 or HMPREF1331_RS11140 | -
ANMNLH: Acylneuraminyl hydrolase | N-acetylneuraminate + D-galactosyl-N-acylsphingosine + H+ <=> N-Acetylneuraminyl-Galactosylceramide + H2O | cytosol | - | HMPREF1331_RS11090 or HMPREF1331_RS07250 or HMPREF1331_RS09450 or WP_010715114.1 or HMPREF1331_RS11140 | -
GAGDGGCGH: D-Galactosyl-N-acetyl-D-galactosaminyl-(N-acetylneuraminyl)-D- galactosyl-D-glucosylceramide galactohydrolase | ganglioside GM1 + H2O <=> N-Acetyl-D-galactosaminyl-1,4-beta-N-acetylneuraminyl-2,3-alpha-D- galactosyl-1,4-beta-D-glucosylceramide + D-Galactose | cytosol | - | WP_033634733.1 or HMPREF1331_RS06315 | -